Inositol phosphate metabolism in Caenorhabditis elegans
Subsystem of mergedModel (LewisLabUCSD/celegans_reconciliation), a genome-scale metabolic model of Caenorhabditis elegans. It holds 15 reactions and 17 genes.

reaction | equation | compartment | EC | gene rule | PMID
DMN0055: 1-Phosphatidyl-1D-myo-inositol 3,4-bisphosphate demand | 1-phosphatidyl-1D-myo-inositol 3,4-bisphosphate => | cytosol | - | NA | -
DMN1007: Inositol 1,3,4-trisphosphate demand | 1D-myo-Inositol 1,3,4-trisphosphate => | cytosol | - | NA | -
RC03393: inositol-1,4-bisphosphate 1-phosphatase | H2O + 1D-myo-Inositol 1,4-bisphosphate => Phosphate + 1D-myo-Inositol 4-phosphate | cytosol | - | ND | -
RC01186: 1D-myo-Inositol 4-phosphate phosphohydrolase | H2O + 1D-myo-Inositol 4-phosphate => Phosphate + myo-Inositol | cytosol | - | ttx-7 [WBGene00008765] or gpap-1 [WBGene00012390] | -
RC01802: CDP-diacylglycerol:myo-inositol 3-phosphatidyltransferase | myo-Inositol + CDP diacylglycerol <=> H+ + CMP + Phosphatidylinositol | cytosol | - | pisy-1 [WBGene00012897] | -
RC03332: phosphatidylinositol phospholipase C | H2O + Phosphatidylinositol => H+ + diacylglycerol (phospholipids) + 1D-myo-Inositol 1-phosphate | cytosol | - | plc-1 [WBGene00004036] or plc-2 [WBGene00004037] or plc-3 [WBGene00004038] or plc-4 [WBGene00004039] or egl-8 [WBGene00001177] | -
RC01185: 1D-myo-Inositol 1-phosphate phosphohydrolase | H2O + 1D-myo-Inositol 1-phosphate => Phosphate + myo-Inositol | cytosol | - | ttx-7 [WBGene00008765] or gpap-1 [WBGene00012390] | -
RC04513: phosphatidylinositol-3,4,5-trisphosphate 3-phosphatase | H2O + 1-phosphatidyl-1D-myo-inositol 3,4,5-trisphosphate => Phosphate + 1- phosphatidyl-1D-myo-inositol 4,5-bisphosphate | cytosol | - | daf-18 [WBGene00000913] | -
RC03435: 1-Phosphatidyl-1D-myo-inositol-4,5-bisphosphate inositoltrisphosphohydrolase | H2O + 1- phosphatidyl-1D-myo-inositol 4,5-bisphosphate => H+ + 1D-myo-Inositol 1,4,5-trisphosphate + diacylglycerol (phospholipids) | cytosol | - | plc-1 [WBGene00004036] or plc-2 [WBGene00004037] or plc-3 [WBGene00004038] or plc-4 [WBGene00004039] or egl-8 [WBGene00001177] | -
RC10065: ATP:1D-myo-inositol-1,4,5-trisphosphate 3,6-phosphotransferase | 2 ATP + 1D-myo-Inositol 1,4,5-trisphosphate <=> 2 H+ + 2 ADP + 1D-myo-Inositol 1,3,4,5,6-pentakisphosphate | cytosol | - | ipmk-1 [WBGene00014081] | -
DMN1004: Inositol 1,3,4,5,6-pentakisphosphate demand. | 1D-myo-Inositol 1,3,4,5,6-pentakisphosphate => | cytosol | - | NA | -
RC04404: Phosphatidyl-myo-inositol-4,5-bisphosphate 4-phosphohydrolase | H2O + 1- phosphatidyl-1D-myo-inositol 4,5-bisphosphate => Phosphate + 1-phosphatidyl-1D-myo-inositol 4-phosphate | cytosol | - | inpp-1 [WBGene00012016] or ocrl-1 [WBGene00007620] or unc-26 [WBGene00006763] | -
RC08981: 1-phosphatidyl-1D-myo-inositol-4,5-bisphosphate 4-phosphohydrolase | H2O + 1- phosphatidyl-1D-myo-inositol 4,5-bisphosphate => Phosphate + 1-phosphatidyl-1D-myo-inositol 5-phosphate | cytosol | - | pipp-4P [WBGene00022167] | -
RC07299: 1-phosphatidyl-1D-myo-inositol-3,4-bisphosphate 4-phosphohydrolase | H2O + 1-phosphatidyl-1D-myo-inositol 3,4-bisphosphate => Phosphate + 1-phosphatidyl-1D-myo-inositol 3-phosphate | cytosol | - | inpp-4B [WBGene00010975] | -
DMN0054: 1-Phosphatidyl-1D-myo-inositol 3-phosphate demand | 1-phosphatidyl-1D-myo-inositol 3-phosphate => | cytosol | - | NA | -